K. phaffi model iMT1026 Near - zero (bcoltman/Kphaffii_NearZero): Transport, Extracellular
Organism: Komagataella phaffii GS115
171 reactions and 60 genes.

1. 2-hydroxybutyrate cotransport with proton (2HBt2)
   H+ [extracellular space] + 2-Hydroxybutyrate [extracellular space] ⇌ H+ [cytosol] + 2-Hydroxybutyrate [cytosol]

2. 8-Amino-7-oxononanoate reversible transport via proton symport (8AONNt2)
   H+ [extracellular space] + 8-Amino-7-oxononanoate [extracellular space] ⇌ H+ [cytosol] + 8-Amino-7-oxononanoate [cytosol]

3. D-arabinose reversible transport (ARAB_Dt)
   D-Arabinose [extracellular space] ⇌ D-Arabinose [cytosol]

4. 7,8-Diaminononanoate reversible transport via proton symport (DANNt2)
   H+ [extracellular space] + 7,8-Diaminononanoate [extracellular space] ⇌ H+ [cytosol] + 7,8-Diaminononanoate [cytosol]

5. potassium transport in via proton symport (Kt2)
   H+ [extracellular space] + potassium [extracellular space] ⇌ H+ [cytosol] + potassium [cytosol]

6. melibiose transport in via symport (MELIBt2)
   H+ [extracellular space] + Melibiose [extracellular space] → H+ [cytosol] + Melibiose [cytosol]

7. sucrose transport in via proton symport (SUCRt2)
   H+ [extracellular space] + Sucrose [extracellular space] → H+ [cytosol] + Sucrose [cytosol]

8. 2-methylbutyl transport (extracellular) (2MBACt)
   2-methylbutyl acetate [cytosol] → 2-methylbutyl acetate [extracellular space]

9. Acetyl-CoA:alcohol O-acetyltransferase (ACESt)
   ethylacetate [cytosol] → ethylacetate [extracellular space]

10. Isoamyl acetate transport (IAMACt)
   Isoamyl acetate [cytosol] → Isoamyl acetate [extracellular space]

11. isobutyl acetate transport (IBUTACt)
   isobutyl acetate [cytosol] → isobutyl acetate [extracellular space]

12. Phenethyl acetate transport (PHEACt)
   Phenethyl acetate [cytosol] → Phenethyl acetate [extracellular space]

13. Taurine transport (TAURt)
   Taurine [cytosol] ⇌ Taurine [extracellular space]

14. 5-Aminolevulinate transport in via proton symport (5AOPt2)
   H+ [extracellular space] + 5-Aminolevulinate [extracellular space] → H+ [cytosol] + 5-Aminolevulinate [cytosol]

15. 4-aminobutyrate reversible transport in via proton symport (ABUTt2r)
   H+ [extracellular space] + 4-Aminobutanoate [extracellular space] ⇌ H+ [cytosol] + 4-Aminobutanoate [cytosol]
   Genes: PAS_chr2-1_0129 or PAS_chr3_0511

16. citrate reversible transport via symport (CITt2r)
   H+ [extracellular space] + Citrate [extracellular space] ⇌ H+ [cytosol] + Citrate [cytosol]

17. Octadecynoate (n-C18:2) transport in via uniport (OCDCYAt)
   octadecadienoate [extracellular space] → octadecadienoate [cytosol]

18. PAP reversible uniport (PAPt)
   Adenosine 3',5'-bisphosphate [extracellular space] ⇌ Adenosine 3',5'-bisphosphate [cytosol]

19. D-alanine reversible transport via proton symport (ALADt2r)
   H+ [extracellular space] + D-Alanine [extracellular space] ⇌ H+ [cytosol] + D-Alanine [cytosol]

20. episterol reversible transport (EPISTt)
   episterol [extracellular space] ⇌ episterol [cytosol]
   Genes: PAS_chr2-1_0280

21. D-phenylalanine reversible transport via proton symport (PHEDt2r)
   H+ [extracellular space] + D-Phenylalanine [extracellular space] ⇌ H+ [cytosol] + D-Phenylalanine [cytosol]

22. acetaldehyde reversible transport (ACALDt)
   Acetaldehyde [extracellular space] ⇌ Acetaldehyde [cytosol]

23. acetate reversible transport via proton symport (ACt2e)
   H+ [extracellular space] + Acetate [extracellular space] → H+ [cytosol] + Acetate [cytosol]
   Genes: PAS_chr3_0606 Closed in the default model.

24. acetate transporter (ACtr)
   Acetate [extracellular space] ⇌ Acetate [cytosol]
   Genes: PAS_chr1-1_0418

25. adenine transport in via proton symport (ADEt2)
   H+ [extracellular space] + Adenine [extracellular space] → H+ [cytosol] + Adenine [cytosol]
   Genes: PAS_chr1-3_0153 or PAS_chr4_0514

26. adenosine transport in via proton symport (ADNt2)
   H+ [extracellular space] + Adenosine [extracellular space] → H+ [cytosol] + Adenosine [cytosol]
   Genes: PAS_chr2-1_0257

27. L-alanine reversible transport via proton symport (ALAt2r)
   H+ [extracellular space] + L-Alanine [extracellular space] ⇌ H+ [cytosol] + L-Alanine [cytosol]
   Genes: PAS_chr4_0287 or PAS_chr1-4_0479 or PAS_chr2-1_0129 or PAS_chr1-1_0030 or PAS_chr2-1_0649

28. allantoate irreversible uniport (ALLTTti)
   Allantoate [extracellular space] → Allantoate [cytosol]
   Genes: PAS_chr1-1_0287

29. S-adenosyl-L-methionine transport in via proton symport (AMETt2)
   H+ [extracellular space] + S-Adenosyl-L-methionine [extracellular space] → H+ [cytosol] + S-Adenosyl-L-methionine [cytosol]
   Genes: PAS_chr1-1_0203

30. L-arabinoase extracellular transport (ARAB_Lt)
   L-Arabinose [extracellular space] ⇌ L-Arabinose [cytosol]

31. L-arganine reversible transport via proton symport (ARGt2r)
   H+ [extracellular space] + L-Arginine [extracellular space] ⇌ H+ [cytosol] + L-Arginine [cytosol]
   Genes: PAS_chr1-4_0601 or PAS_chr1-1_0030

32. L-asparagine reversible transport via proton symport (ASNt2r)
   L-Asparagine [extracellular space] + H+ [extracellular space] ⇌ H+ [cytosol] + L-Asparagine [cytosol]
   Genes: PAS_chr4_0287 or PAS_chr1-4_0479 or PAS_chr1-1_0203 or PAS_chr1-1_0030

33. L-aspartate reversible transport via proton symport (ASPt2r)
   L-Aspartate [extracellular space] + H+ [extracellular space] ⇌ H+ [cytosol] + L-Aspartate [cytosol]
   Genes: PAS_chr4_0287 or PAS_chr1-4_0601 or PAS_chr1-1_0030 or PAS_chr2-1_0649

34. ATPase, cytosolic (ATPS), EC 3.6.3.6
   H2O [cytosol] + ATP [cytosol] → Phosphate [cytosol] + ADP [cytosol] + H+ [extracellular space]
   Genes: PAS_chr1-1_0002

35. Biotin uptake (BTNt2i)
   H+ [extracellular space] + Biotin [extracellular space] → H+ [cytosol] + Biotin [cytosol]
   Genes: PAS_c034_0024

36. choline transport via proton symport (CHLt2)
   H+ [extracellular space] + Choline [extracellular space] → H+ [cytosol] + Choline [cytosol]
   Genes: PAS_chr3_0511

37. L-carnitine reversible transport (CRNt)
   Carnitine [extracellular space] ⇌ Carnitine [cytosol]
   Genes: PAS_chr2-1_0049

38. cytosine transport in via proton symport (CSNt2)
   H+ [extracellular space] + Cytosine [extracellular space] → H+ [cytosol] + Cytosine [cytosol]
   Genes: PAS_chr1-3_0153 or PAS_chr4_0514

39. L-cysteine reversible transport via proton symport (CYSt2r)
   H+ [extracellular space] + L-Cysteine [extracellular space] ⇌ H+ [cytosol] + L-Cysteine [cytosol]
   Genes: PAS_chr1-4_0479 or PAS_chr1-1_0203 or PAS_chr1-1_0030

40. cytidine transport in via proton symport (CYTDt2)
   H+ [extracellular space] + Cytidine [extracellular space] → H+ [cytosol] + Cytidine [cytosol]
   Genes: PAS_chr2-1_0257

41. deoxyadenosine transport in via proton symport (DADNt2)
   H+ [extracellular space] + Deoxyadenosine [extracellular space] → H+ [cytosol] + Deoxyadenosine [cytosol]

42. deoxycytidine transport in via proton symport (DCYTt2)
   H+ [extracellular space] + Deoxycytidine [extracellular space] → H+ [cytosol] + Deoxycytidine [cytosol]

43. deoxyguanosine transport in via proton symport (DGSNt2)
   H+ [extracellular space] + Deoxyguanosine [extracellular space] → H+ [cytosol] + Deoxyguanosine [cytosol]

44. deoxyinosine transport in via proton symport (DINSt2)
   H+ [extracellular space] + Deoxyinosine [extracellular space] → H+ [cytosol] + Deoxyinosine [cytosol]

45. dTTP reversible uniport (DTTPt)
   dTTP [extracellular space] ⇌ dTTP [cytosol]

46. deoxyuridine transport in via proton symport (DURIt2)
   H+ [extracellular space] + Deoxyuridine [extracellular space] → H+ [cytosol] + Deoxyuridine [cytosol]

47. ergosterol reversible transport (ERGSTt)
   Ergosterol [extracellular space] ⇌ Ergosterol [cytosol]
   Genes: PAS_chr2-1_0280

48. ethanolamine transport via diffusion (extracellular) (ETHAt)
   Ethanolamine [extracellular space] ⇌ Ethanolamine [cytosol]

49. D-fructose transport in via proton symport (FRUt2)
   H+ [extracellular space] + D-Fructose [extracellular space] → H+ [cytosol] + D-Fructose [cytosol]
   Genes: PAS_chr1-4_0570

50. fumarate reversible transport via symport (FUMt2r)
   H+ [extracellular space] + Fumarate [extracellular space] ⇌ H+ [cytosol] + Fumarate [cytosol]

51. glycero-3-phosphocholine transport (extracellular to cytosol) (G3PCt)
   sn-glycero-3-Phosphocholine [extracellular space] ⇌ sn-glycero-3-Phosphocholine [cytosol]
   Genes: PAS_chr3_0141

52. D-galactose transport in via proton symport (GALt2)
   H+ [extracellular space] + D-Galactose [extracellular space] → H+ [cytosol] + D-Galactose [cytosol]
   Genes: PAS_chr1-4_0570 or PAS_chr1-1_0028

53. D-glucosamine 6-phosphate reversible uniport (GAM6Pt)
   D-Glucosamine 6-phosphate [extracellular space] ⇌ D-Glucosamine 6-phosphate [cytosol]

54. Glycoaldehydye reversible transport (GCALDt)
   Glycolaldehyde [extracellular space] ⇌ Glycolaldehyde [cytosol]

55. glucose transport (uniport) (GLCt1)
   D-Glucose [extracellular space] → D-Glucose [cytosol]
   Genes: PAS_chr1-4_0570 or PAS_chr1-1_0028

56. L-glutamine reversible transport via proton symport (GLNt2r)
   H+ [extracellular space] + L-Glutamine [extracellular space] ⇌ H+ [cytosol] + L-Glutamine [cytosol]
   Genes: PAS_chr4_0287 or PAS_chr1-4_0479 or PAS_chr1-1_0203 or PAS_chr1-1_0030

57. L-glutamate transport via proton symport, reversible (GLUt2r)
   H+ [extracellular space] + L-Glutamate [extracellular space] ⇌ H+ [cytosol] + L-Glutamate [cytosol]
   Genes: PAS_chr4_0287 or PAS_chr1-4_0479 or PAS_chr1-4_0601 or PAS_chr1-1_0030 or PAS_chr1-1_0028

58. glycine reversible transport via proton symport (GLYt2r)
   H+ [extracellular space] + Glycine [extracellular space] ⇌ H+ [cytosol] + Glycine [cytosol]
   Genes: PAS_chr4_0287 or PAS_chr1-4_0479 or PAS_chr2-1_0129 or PAS_chr1-1_0030 or PAS_chr2-1_0659

59. guanosine transport in via proton symport (GSNt2)
   H+ [extracellular space] + Guanosine [extracellular space] → H+ [cytosol] + Guanosine [cytosol]

60. oxidized glutathione irreversible uniport (GTHOXti)
   Oxidized glutathione [extracellular space] → Oxidized glutathione [cytosol]

61. glutathione transport (GTHRDt2)
   Reduced glutathione [extracellular space] → Reduced glutathione [cytosol]
   Genes: PAS_chr4_0005

62. guanine reversible transport via proton symport (GUAt2r)
   H+ [extracellular space] + Guanine [extracellular space] ⇌ H+ [cytosol] + Guanine [cytosol]
   Genes: PAS_chr1-3_0153 or PAS_chr4_0514

63. Hexadecanoate (n-C16:0) transport in via uniport (HDCAt)
   Hexadecanoate [extracellular space] ⇌ Hexadecanoate [cytosol]

64. hexadecenoate (n-C16:1) transport in via uniport (HDCEAt)
   Hexadecenoate [extracellular space] ⇌ Hexadecenoate [cytosol]

65. L-histidine reversible transport via proton symport (HISt2r)
   H+ [extracellular space] + L-Histidine [extracellular space] ⇌ H+ [cytosol] + L-Histidine [cytosol]
   Genes: PAS_chr1-4_0479 or PAS_chr1-1_0203 or PAS_chr1-1_0030

66. hypoxanthine reversible transport via proton symport (HXANt2r)
   H+ [extracellular space] + Hypoxanthine [extracellular space] ⇌ H+ [cytosol] + Hypoxanthine [cytosol]

67. Indoleacetaldehyde transport (extracellular) (ID3ACALDt)
   Indole-3-acetaldehyde [cytosol] ⇌ Indole-3-acetaldehyde [extracellular space]

68. L-isoleucine reversible transport via proton symport (ILEt2r)
   H+ [extracellular space] + L-Isoleucine [extracellular space] ⇌ H+ [cytosol] + L-Isoleucine [cytosol]
   Genes: PAS_chr1-4_0479 or PAS_chr1-1_0030

69. inosine transport in via proton symport (INSt2)
   H+ [extracellular space] + Inosine [extracellular space] → H+ [cytosol] + Inosine [cytosol]

70. inositol transport in via proton symport (INSTt2)
   H+ [extracellular space] + myo-Inositol [extracellular space] → H+ [cytosol] + myo-Inositol [cytosol]
   Genes: PAS_chr2-1_0489

71. L-leucine reversible transport via proton symport (LEUt2r)
   H+ [extracellular space] + L-Leucine [extracellular space] ⇌ H+ [cytosol] + L-Leucine [cytosol]
   Genes: PAS_chr1-4_0479 or PAS_chr1-1_0203 or PAS_chr1-1_0030

72. L-lactate reversible transport via proton symport (L_LACt2r)
   H+ [extracellular space] + L-Lactate [extracellular space] → H+ [cytosol] + L-Lactate [cytosol]
   Genes: PAS_chr3_0440 Closed in the default model.

73. (S)-Lactate permease (L_LACt)
   L-Lactate [extracellular space] ⇌ L-Lactate [cytosol]
   Genes: PAS_chr3_0440

74. L-lysine reversible transport via proton symport (LYSt2r)
   H+ [extracellular space] + L-Lysine [extracellular space] ⇌ H+ [cytosol] + L-Lysine [cytosol]
   Genes: PAS_chr1-1_0030 or PAS_chr1-1_0341

75. L-malate reversible transport via proton symport (MALt2r)
   H+ [extracellular space] + L-Malate [extracellular space] ⇌ H+ [cytosol] + L-Malate [cytosol]

76. alpha-ketoglutarate/malate transporter (AKGMAL)
   2-Oxoglutarate [cytosol] + L-Malate [extracellular space] ⇌ L-Malate [cytosol] + 2-Oxoglutarate [extracellular space]

77. 2-oxoglutarate reversible transport via symport (AKGt2r)
   H+ [extracellular space] + 2-Oxoglutarate [extracellular space] ⇌ H+ [cytosol] + 2-Oxoglutarate [cytosol]

78. maltose transport in via proton symport (MALTt2)
   H+ [extracellular space] + Maltose [extracellular space] → H+ [cytosol] + Maltose [cytosol]
   Genes: PAS_chr4_0011

79. D-mannose transport in via proton symport (MANt2)
   H+ [extracellular space] + D-Mannose [extracellular space] → H+ [cytosol] + D-Mannose [cytosol]
   Genes: PAS_chr1-4_0570

80. L-methionine reversible transport via proton symport (METt2r)
   H+ [extracellular space] + L-Methionine [extracellular space] ⇌ H+ [cytosol] + L-Methionine [cytosol]
   Genes: PAS_chr2-1_0351 or PAS_chr1-1_0221 or PAS_chr1-4_0479 or PAS_chr1-1_0203 or PAS_chr1-1_0030 or PAS_chr3_0018 or PAS_chr4_0111

81. S-methylmethionine permease (MMETt2)
   H+ [extracellular space] + S-Methyl-L-methionine [extracellular space] → H+ [cytosol] + S-Methyl-L-methionine [cytosol]
   Genes: PAS_chr1-1_0203

82. sodium proton antiporter (H:NA is 1:1) (NAt3_1)
   H+ [extracellular space] + Sodium [cytosol] ⇌ H+ [cytosol] + Sodium [extracellular space]
   Genes: PAS_chr3_0409

83. nmntp (NMNTP)
   H+ [extracellular space] + Nicotinamide D-ribonucleotide [extracellular space] → H+ [cytosol] + Nicotinamide D-ribonucleotide [cytosol]

84. Octadecanoate (n-C18:0) transport in via uniport (OCDCAt)
   octadecanoate [extracellular space] ⇌ octadecanoate [cytosol]

85. orntithine reversible transport in via proton symport (ORNt2r)
   H+ [extracellular space] + Ornithine [extracellular space] ⇌ H+ [cytosol] + Ornithine [cytosol]
   Genes: PAS_chr1-1_0030 or PAS_chr1-4_0601

86. L-phenylalanine reversible transport via proton symport (PHEt2r)
   H+ [extracellular space] + L-Phenylalanine [extracellular space] ⇌ H+ [cytosol] + L-Phenylalanine [cytosol]
   Genes: PAS_chr1-4_0479 or PAS_chr1-1_0030

87. Pantothenate reversible transport via proton symport (PNTOt2)
   H+ [extracellular space] + (R)-Pantothenate [extracellular space] ⇌ H+ [cytosol] + (R)-Pantothenate [cytosol]
   Genes: PAS_c034_0024

88. L-proline reversible transport via proton symport (PROt2r)
   H+ [extracellular space] + L-Proline [extracellular space] ⇌ H+ [cytosol] + L-Proline [cytosol]
   Genes: PAS_chr2-1_0129 or PAS_chr1-1_0030 or PAS_chr2-1_0659

89. riboflavin transport in via proton symport (RIBFLVt2)
   Riboflavin [extracellular space] + H+ [extracellular space] → H+ [cytosol] + Riboflavin [cytosol]

90. L-sorbitol transport via passive diffusion (SBT_Lt)
   L-Sorbitol [extracellular space] ⇌ L-Sorbitol [cytosol]

91. L-serine reversible transport via proton symport (SERt2r)
   H+ [extracellular space] + L-Serine [extracellular space] ⇌ H+ [cytosol] + L-Serine [cytosol]
   Genes: PAS_chr4_0287 or PAS_chr1-4_0479 or PAS_chr1-1_0203 or PAS_chr1-4_0601 or PAS_chr1-1_0030

92. L-sorbose reversible transport (SRB_Lt)
   L-Sorbose [extracellular space] ⇌ L-Sorbose [cytosol]

93. succinate transport via proton symport (SUCCt2r)
   H+ [extracellular space] + Succinate [extracellular space] ⇌ H+ [cytosol] + Succinate [cytosol]

94. thymidine transport in via proton symport (THMDt2)
   H+ [extracellular space] + Thymidine [extracellular space] → H+ [cytosol] + Thymidine [cytosol]

95. Thiamine transport in via proton symport (THMt2)
   H+ [extracellular space] + Thiamine [extracellular space] → H+ [cytosol] + Thiamine [cytosol]
   Genes: PAS_chr3_0649

96. L-threonine reversible transport via proton symport (THRt2r)
   H+ [extracellular space] + L-Threonine [extracellular space] ⇌ H+ [cytosol] + L-Threonine [cytosol]
   Genes: PAS_chr1-4_0479 or PAS_chr1-1_0203 or PAS_chr1-1_0030

97. thymine reversible transport via proton antiport (THYMt3r)
   H+ [extracellular space] + Thymine [cytosol] ⇌ H+ [cytosol] + Thymine [extracellular space]

98. trehalose transport in via proton symporter (TREt2)
   Trehalose [extracellular space] + H+ [extracellular space] → H+ [cytosol] + Trehalose [cytosol]

99. L-tryptophan reversible transport via proton symport (TRPt2r)
   H+ [extracellular space] + L-Tryptophan [extracellular space] ⇌ H+ [cytosol] + L-Tryptophan [cytosol]
   Genes: PAS_chr1-4_0479 or PAS_chr1-1_0030

100. L-tyrosine reversible transport via proton symport (TYRt2r)
   H+ [extracellular space] + L-Tyrosine [extracellular space] ⇌ H+ [cytosol] + L-Tyrosine [cytosol]
   Genes: PAS_chr1-4_0479 or PAS_chr1-1_0030

101. uracil transport in via proton symport (URAt2)
   H+ [extracellular space] + Uracil [extracellular space] → H+ [cytosol] + Uracil [cytosol]
   Genes: PAS_chr3_0022

102. uridine transport in via proton symport (URIt2)
   H+ [extracellular space] + Uridine [extracellular space] → H+ [cytosol] + Uridine [cytosol]
   Genes: PAS_chr2-1_0257 or PAS_chr3_0022

103. L-valine reversible transport via proton symport (VALt2r)
   H+ [extracellular space] + L-Valine [extracellular space] ⇌ H+ [cytosol] + L-Valine [cytosol]
   Genes: PAS_chr1-4_0479 or PAS_chr1-1_0030

104. xanthine reversible transport (XANt)
   Xanthine [extracellular space] ⇌ Xanthine [cytosol]

105. xanthosine transport in via proton symport (XTSNt2)
   H+ [extracellular space] + Xanthosine [extracellular space] → H+ [cytosol] + Xanthosine [cytosol]

106. D-xylose reversible transport (XYLt)
   D-Xylose [extracellular space] ⇌ D-Xylose [cytosol]

107. Xylitol transport via passive diffusion (XYLTt)
   Xylitol [extracellular space] ⇌ Xylitol [cytosol]

108. zymosterol reversible transport (ZYMSTt)
   zymosterol [extracellular space] ⇌ zymosterol [cytosol]
   Genes: PAS_chr2-1_0280

109. 2-Methylbutanal transport (extracellular) (2MBALDt)
   2-Methylbutanal [cytosol] ⇌ 2-Methylbutanal [extracellular space]

110. 2-methyl-1-butanol transport (extracellular) (2MBTOHt)
   2-methyl-1-butanol [cytosol] ⇌ 2-methyl-1-butanol [extracellular space]

111. 2-methylpropanal transport (extracellular) (2MPPALt)
   2-methylpropanal [cytosol] ⇌ 2-methylpropanal [extracellular space]

112. 2-phenylethanol reversible transport (2PHETOHt)
   2-Phenylethanol [extracellular space] ⇌ 2-Phenylethanol [cytosol]

113. 2-Isopropylmalate transport, diffusion (3C3HMPt)
   3-Carboxy-3-hydroxy-4-methylpentanoate [cytosol] ⇌ 3-Carboxy-3-hydroxy-4-methylpentanoate [extracellular space]

114. 3-methylbutanal transport (extracellular) (3MBALDt)
   3-Methylbutanal [cytosol] ⇌ 3-Methylbutanal [extracellular space]

115. 3mop reversible trasport (3MOPt)
   (S)-3-Methyl-2-oxopentanoate [extracellular space] ⇌ (S)-3-Methyl-2-oxopentanoate [cytosol]

116. 4-Aminobenzoate mitochondrial transport via diffusion (4ABZt)
   4-Aminobenzoate [cytosol] ⇌ 4-Aminobenzoate [extracellular space]

117. (R,R)-butanediol transport (BTDt_RR)
   BDOH [cytosol] ⇌ BDOH [extracellular space]

118. fecosterol reversible transport (FECOSTt)
   fecosterol [extracellular space] ⇌ fecosterol [cytosol]
   Genes: PAS_chr2-1_0280

119. glycero-3-phospho-1-inositol transport (extracellular to cytosol) (G3PIt)
   sn-Glycero-3-phospho-1-inositol [extracellular space] ⇌ sn-Glycero-3-phospho-1-inositol [cytosol]
   Genes: PAS_chr3_0141

120. glyoxylate transport (GLXt)
   Glyoxylate [cytosol] ⇌ Glyoxylate [extracellular space]

121. isoamyl alcohol transport (extracellular) (IAMOHt)
   Isoamyl alcohol [cytosol] ⇌ Isoamyl alcohol [extracellular space]

122. isobutyl alcohol transport (extracellular) (IBUTOHt)
   Isobutyl alcohol [cytosol] ⇌ Isobutyl alcohol [extracellular space]

123. Tryptophol transport (extracellular (IND3ETHt)
   Indole-3-ethanol [cytosol] ⇌ Indole-3-ethanol [extracellular space]

124. lanosterol reversible transport (LANOSTt)
   Lanosterol [extracellular space] ⇌ Lanosterol [cytosol]
   Genes: PAS_chr2-1_0280

125. Nicotinic acid transport (NACt)
   Nicotinate [extracellular space] ⇌ Nicotinate [cytosol]
   Genes: PAS_chr1-1_0354

126. NADP transporter (NADPt)
   NADP [cytosol] ⇌ NADP [extracellular space]

127. N,N-bisformyl-dityrosine transport (extracellular) (NFORTYRt)
   N,N-bisformyl-dityrosine [cytosol] → N,N-bisformyl-dityrosine [extracellular space]
   Genes: PAS_chr2-2_0065

128. ammonia transport (efflux, cytosol to extracellular) (NH4ti)
   Ammonium [cytosol] → Ammonium [extracellular space]
   Genes: PAS_chr1-1_0158

129. Oxaloacetate transport (OAAt), EC 5.3.2.2
   Oxaloacetate [cytosol] ⇌ Oxaloacetate [extracellular space]

130. Phenylacetaldehyde transport (extracellular) (PACALDt)
   Phenylacetaldehyde [cytosol] ⇌ Phenylacetaldehyde [extracellular space]

131. sulfite transport (efflux, cytosol to extracellular) (SO3ti)
   Sulfite [cytosol] → Sulfite [extracellular space]
   Genes: PAS_chr2-2_0276

132. spermine transport via proton antiport irreversible (SPRMt2i)
   H+ [cytosol] + Spermine [extracellular space] → H+ [extracellular space] + Spermine [cytosol]
   Genes: PAS_chr1-4_0194 or PAS_chr4_0836 or PAS_chr1-4_0090

133. fatty acid transport (TTDCAtr)
   tetradecanoate [extracellular space] ⇌ tetradecanoate [cytosol]

134. sulfur diffusion (St)
   Sulfur [extracellular space] → Sulfur [cytosol]

135. Nitrate permease (NO3t)
   Nitrate [extracellular space] → Nitrate [cytosol]

136. acp permease (ACPt)
   acyl carrier protein [extracellular space] → acyl carrier protein [cytosol]

137. chitin permease (CHITINt)
   Chitin (monomer) [extracellular space] ⇌ Chitin (monomer) [cytosol]

138. Chitosan permease (CHITOSt)
   Chitosan [extracellular space] ⇌ Chitosan [cytosol]

139. (R)-Lactate permease (D_LACt)
   D-Lactate [extracellular space] ⇌ D-Lactate [cytosol]
   Genes: PAS_chr3_0440

140. Growth (growth)
   Biomass [cytosol] → Biomass [extracellular space]

141. D-mannitol transport via passive diffusion (MNTt)
   D-Mannitol [extracellular space] ⇌ D-Mannitol [cytosol]

142. Methanol extracellular transport (METOHte)
   Methanol [cytosol] ⇌ Methanol [extracellular space]

143. L-arabinitol transport via passive diffusion (L_ABTt)
   L-Arabinitol [extracellular space] ⇌ L-Arabinitol [cytosol]

144. allantoin irreversible uniport (ALLTNti)
   Allantoin [extracellular space] → Allantoin [cytosol]
   Genes: PAS_chr1-1_0287 or PAS_chr1-1_0354 or PAS_chr3_0022

145. CO2 transporter via diffusion (CO2t)
   CO2 [extracellular space] ⇌ CO2 [cytosol]

146. D-lactate transport via proton symport (D_LACt2)
   H+ [extracellular space] + D-Lactate [extracellular space] → H+ [cytosol] + D-Lactate [cytosol]
   Genes: PAS_chr3_0440 Closed in the default model.

147. ethanol reversible transport (ETOHt)
   Ethanol [extracellular space] ⇌ Ethanol [cytosol]

148. iron (II) transport (FE2t)
   Fe2+ [extracellular space] → Fe2+ [cytosol]
   Genes: PAS_chr4_0008 or PAS_chr2-2_0009

149. formate transport via diffusion (FORt)
   Formate [extracellular space] ⇌ Formate [cytosol]

150. H2O transport via diffusion (H2Ot)
   H2O [extracellular space] ⇌ H2O [cytosol]
   Genes: PAS_chr3_0763

151. ammonia reversible transport (NH4t)
   Ammonium [extracellular space] ⇌ Ammonium [cytosol]
   Genes: PAS_chr1-4_0394 or PAS_chr2-2_0391

152. o2 transport (diffusion) (O2t)
   Oxygen [extracellular space] ⇌ Oxygen [cytosol]

153. Octadecenoate (n-C18:1) transport in via uniport (OCDCEAt)
   octadecenoate [extracellular space] ⇌ octadecenoate [cytosol]

154. phosphate reversible transport via symport (PIt2r)
   Phosphate [extracellular space] + H+ [extracellular space] ⇌ H+ [cytosol] + Phosphate [cytosol]
   Genes: PAS_chr3_0495 or PAS_chr4_0337 or PAS_chr2-1_0235

155. D-sorbitol transport via passive diffusion (SBT_Dt)
   D-Sorbitol [extracellular space] ⇌ D-Sorbitol [cytosol]

156. sulfate irreversible uniport (SO4ti)
   Sulfate [extracellular space] → Sulfate [cytosol]
   Genes: PAS_chr1-1_0266 or PAS_chr3_0489

157. H+ diffusion (Ht)
   H+ [cytosol] → H+ [extracellular space]

158. D-arabinitol transport via passive diffusion (D_ABTt)
   D-Arabitol [cytosol] ⇌ D-Arabitol [extracellular space]

159. FAB transport (fabt)
   fab [cytosol] → fab [extracellular space]

160. ROL transport (ROLt)
   rol [cytosol] → rol [extracellular space] Closed in the default model.

161. L-rhamnose transport (RMNt)
   L-rhamnose [extracellular space] ⇌ L-rhamnose [cytosol]

162. pyruvate transport in via proton symport (PYRt2)
   H+ [extracellular space] + Pyruvate [extracellular space] → H+ [cytosol] + Pyruvate [cytosol]
   Genes: PAS_chr3_0440 Closed in the default model.

163. Pyruvate exchange, diffusion (PYRt)
   Pyruvate [cytosol] → Pyruvate [extracellular space]
   Genes: PAS_chr3_0440

164. urea reversible transport via proton symport (2 H+) (UREA2t2)
   2 H+ [extracellular space] + Urea [extracellular space] ⇌ 2 H+ [cytosol] + Urea [cytosol]
   Genes: PAS_chr2-1_0055

165. Urea transport via facilitate diffusion (UREAt)
   Urea [cytosol] → Urea [extracellular space]
   Genes: PAS_chr2-1_0055 or PAS_chr3_0024 or PAS_chr3_0282 or PAS_chr4_0439 Closed in the default model.

166. glycerol transport via symport (GLYCt2)
   H+ [extracellular space] + Glycerol [extracellular space] → H+ [cytosol] + Glycerol [cytosol]
   Genes: PAS_chr1-1_0069 Closed in the default model.

167. glycerol transport via channel (GLYCt)
   Glycerol [cytosol] ⇌ Glycerol [extracellular space]
   Genes: PAS_chr3_1099 or PAS_chr4_0269 or PAS_chr4_0784

168. putrescine transport in via proton antiport, irreversible (PTRCt3i)
   H+ [cytosol] + Putrescine [extracellular space] → H+ [extracellular space] + Putrescine [cytosol]
   Genes: PAS_chr1-4_0194 or PAS_chr4_0836

169. putrescine excretion (cytosol to extracellular) (PTRCtex2)
   Putrescine [cytosol] → Putrescine [extracellular space]
   Genes: PAS_chr2-2_0101 Closed in the default model.

170. spermidine transport in via proton antiport (SPMDt3i)
   H+ [cytosol] + Spermidine [extracellular space] → H+ [extracellular space] + Spermidine [cytosol]
   Genes: PAS_chr1-4_0194 or PAS_chr4_0836

171. spermidine excretion (cytosol to extracellular) (SPMDtex2)
   Spermidine [cytosol] → Spermidine [extracellular space]
   Genes: PAS_chr2-2_0101 Closed in the default model.